A KEGG organism pathway
Organism: Candidatus Portiera aleyrodidarum BT-QVLC (Prokaryotes > Bacteria > other Gammaproteobacteria > Portiera)
The steps and any description are KEGG's general ones. This genome's genes are matched to them by orthology.

Reaction sequence 1:
(1) 3-Methyl-2-oxobutanoic acid + Acetyl-CoA => alpha-Isopropylmalate. alpha-Isopropylmalate + CoA <=> Acetyl-CoA + 3-Methyl-2-oxobutanoic acid + H2O (R01213, EC 2.3.3.13). Catalysed by 2-isopropylmalate synthase: C548_150.
(2) alpha-Isopropylmalate <=> (2R,3S)-3-Isopropylmalate. alpha-Isopropylmalate <=> 2-Isopropylmaleate + H2O (R03968, EC 4.2.1.33). Catalysed by 3-isopropylmalate/(R)-2-methylmalate dehydratase large subunit: C548_146; 3-isopropylmalate/(R)-2-methylmalate dehydratase small subunit: C548_032. Then: (2R,3S)-3-Isopropylmalate <=> 2-Isopropylmaleate + H2O (R04001, EC 4.2.1.33). Catalysed by 3-isopropylmalate/(R)-2-methylmalate dehydratase large subunit: C548_146; 3-isopropylmalate/(R)-2-methylmalate dehydratase small subunit: C548_032.
(3) (2R,3S)-3-Isopropylmalate => 4-Methyl-2-oxopentanoate. (2R,3S)-3-Isopropylmalate + NAD+ <=> (2S)-2-Isopropyl-3-oxosuccinate + NADH + H+ (R04426, EC 1.1.1.85). Catalysed by 3-isopropylmalate dehydrogenase: C548_033. Then: 4-Methyl-2-oxopentanoate + CO2 <=> (2S)-2-Isopropyl-3-oxosuccinate (R01652). Non-enzymatic.

Reaction sequence 2 (genes listed for only part of it):
(1) Pyruvate => (S)-2-Acetolactate. (S)-2-Acetolactate + CO2 <=> 2 Pyruvate (R00226, EC 2.2.1.6). Catalysed by acetolactate synthase I/II/III large subunit: C548_275; acetolactate synthase I/III small subunit: C548_276.
(2) (S)-2-Acetolactate <=> 3-Hydroxy-3-methyl-2-oxobutanoic acid (R05071, EC 1.1.1.86). Catalysed by ketol-acid reductoisomerase: C548_277.
(3) 3-Hydroxy-3-methyl-2-oxobutanoic acid <=> (R)-2,3-Dihydroxy-3-methylbutanoate. (R)-2,3-Dihydroxy-3-methylbutanoate + NADP+ <=> 3-Hydroxy-3-methyl-2-oxobutanoic acid + NADPH + H+ (R04440, EC 1.1.1.86). Catalysed by ketol-acid reductoisomerase: C548_277.
Alternative to steps 2-3: (S)-2-Acetolactate => (R)-2,3-Dihydroxy-3-methylbutanoate. (R)-2,3-Dihydroxy-3-methylbutanoate + NADP+ <=> (S)-2-Acetolactate + NADPH + H+ (R04439, EC 1.1.1.86). Catalysed by ketol-acid reductoisomerase: C548_277.
(4) (R)-2,3-Dihydroxy-3-methylbutanoate => 3-Methyl-2-oxobutanoic acid. (R)-2,3-Dihydroxy-3-methylbutanoate <=> 3-Methyl-2-oxobutanoic acid + H2O (R04441, EC 4.2.1.9). Catalysed by dihydroxy-acid dehydratase: C548_042.
(5) 3-Methyl-2-oxobutanoic acid => L-Valine. Reaction R01214. No gene is listed for this step.
(6) New starting compound: 2-Oxobutanoate => (S)-2-Aceto-2-hydroxybutanoate. Pyruvate + 2-Oxobutanoate <=> (S)-2-Aceto-2-hydroxybutanoate + CO2 (R08648, EC 2.2.1.6). Catalysed by acetolactate synthase I/II/III large subunit: C548_275; acetolactate synthase I/III small subunit: C548_276.
(7) (S)-2-Aceto-2-hydroxybutanoate <=> (R)-3-Hydroxy-3-methyl-2-oxopentanoate (R05069, EC 1.1.1.86). Catalysed by ketol-acid reductoisomerase: C548_277.
(8) (R)-3-Hydroxy-3-methyl-2-oxopentanoate <=> (R)-2,3-Dihydroxy-3-methylpentanoate. (R)-2,3-Dihydroxy-3-methylpentanoate + NADP+ <=> (R)-3-Hydroxy-3-methyl-2-oxopentanoate + NADPH + H+ (R05068, EC 1.1.1.86). Catalysed by ketol-acid reductoisomerase: C548_277.
(9) (R)-2,3-Dihydroxy-3-methylpentanoate => (S)-3-Methyl-2-oxopentanoic acid. (R)-2,3-Dihydroxy-3-methylpentanoate <=> (S)-3-Methyl-2-oxopentanoic acid + H2O (R05070, EC 4.2.1.9). Catalysed by dihydroxy-acid dehydratase: C548_042.
(10) (S)-3-Methyl-2-oxopentanoic acid => L-Isoleucine. Reaction R02199. No gene is listed for this step.

Reaction sequence 3 (genes listed for only part of it):
(1) Pyruvate => (R)-2-Methylmalate. Reaction R07399. No gene is listed for this step.
(2) (R)-2-Methylmalate => 2-Methylmaleate. (R)-2-Methylmalate <=> 2-Methylmaleate + H2O (R03896, EC 4.2.1.35). Catalysed by 3-isopropylmalate/(R)-2-methylmalate dehydratase large subunit: C548_146; 3-isopropylmalate/(R)-2-methylmalate dehydratase small subunit: C548_032.
(3) 2-Methylmaleate => D-erythro-3-Methylmalate. 2-Methylmaleate + H2O <=> D-erythro-3-Methylmalate (R03898, EC 4.2.1.35). Catalysed by 3-isopropylmalate/(R)-2-methylmalate dehydratase large subunit: C548_146; 3-isopropylmalate/(R)-2-methylmalate dehydratase small subunit: C548_032.
(4) D-erythro-3-Methylmalate => 2-Oxobutanoate. 2-Oxobutanoate + CO2 + NADH + H+ <=> D-erythro-3-Methylmalate + NAD+ (R00994, EC 1.1.1.85). Catalysed by 3-isopropylmalate dehydrogenase: C548_033.

Further reactions:
L-Threonine => 2-Oxobutanoate. L-Threonine <=> 2-Oxobutanoate + Ammonia (R00996, EC 4.3.1.19). Catalysed by threonine dehydratase: C548_020.

This pathway is Valine, leucine and isoleucine biosynthesis - Candidatus Portiera aleyrodidarum BT-QVLC.
KEGG pathway plo00290
Class: Metabolism > Amino acid metabolism

Modules complete in this genome:
Leucine biosynthesis, 2-oxoisovalerate => 2-oxoisocaproate (M00432)
